One subsystem of AGORA2 Staphylococcus aureus subsp aureus CIG290, a genome-scale metabolic model of Staphylococcus aureus subsp aureus CIG290, version 2.01: 11 reactions and 3 genes.

1. Cobinamide adenyltransferase, EC 2.5.1.17
   ATP + Cobinamide + H+ <=> Adenosyl cobinamide + triphosphate(5-)  (cytosol)
   MetaNetX MNXR81868

2. Adenosyl cobinamide kinase, EC 2.7.1.156
   Adenosyl cobinamide + ATP => Adenosyl cobinamide phosphate + ADP + H+  (cytosol)
   MetaNetX MNXR81559

3. Adenosyl cobinamide phosphate guanyltransferase, EC 2.7.1.156
   Adenosyl cobinamide phosphate + GTP + H+ => Adenosine-GDP-cobinamide + Diphosphate  (cytosol)
   MetaNetX MNXR356

4. Adenosylcobalamin 5-phosphate synthase, EC 3.1.3.73
   Adenosine-GDP-cobinamide + N1-(alpha-D-ribosyl)-5,6-dimethylbenzimidazole => Adenosylcobalamin + GMP + H+  (cytosol)
   MetaNetX MNXR81563

5. cob(I)alamin adenosyltransferase, EC 2.5.1.17
   ATP + Cob(I)alamin + H+ <=> Adenosylcobalamin + triphosphate(5-)  (cytosol)
   MetaNetX MNXR81874

6. Oxygen Independent coproporphyrinogen-III oxidase, EC 1.3.99.22
   2 S-Adenosyl-L-methionine + Coproporphyrinogen III => 2 CO2 + 2 5-Deoxyadenosine + 2 L-methionine + Protoporphyrinogen IX  (cytosol)
   MetaNetX MNXR1273

7. alpha-ribazole 5-phosphate phosphatase, EC 3.1.3.-
   N1-(5-Phospho-alpha-D-ribosyl)-5,6-dimethylbenzimidazole + H2O => phosphate + N1-(alpha-D-ribosyl)-5,6-dimethylbenzimidazole  (cytosol)
   MetaNetX MNXR4671

8. S adenosyl L methionine uroporphyrinogen III C methyltransferase
   S-Adenosyl-L-methionine + Uroporphyrinogen III <=> S-Adenosyl-L-homocysteine + H+ + Precorrin 1  (cytosol)
   Genes: DH59_RS05920
   MetaNetX MNXR5475

9. S adenosyl L methionine precorrin 1 C methyltransferase
   S-Adenosyl-L-methionine + Precorrin 1 <=> S-Adenosyl-L-homocysteine + dihydrosirohydrochlorin  (cytosol)
   Genes: DH59_RS05920
   MetaNetX MNXR6043

10. sirohydrochlorin dehydrogenase (NAD), EC 1.3.1.76, 2.1.1.107
   dihydrosirohydrochlorin + NAD+ => H+ + NADH + sirohydrochlorin  (cytosol)
   Genes: 931451.3.263_2.peg or 931451.3.502_1.peg
   MetaNetX MNXR69898

11. sirohydrochlorin ferrochelatase, EC 2.1.1.107, 1.3.1.76, 4.99.1.4
   Fe2+ + sirohydrochlorin => 3 H+ + Siroheme  (cytosol)
   MetaNetX MNXR69900

Genes: DH59_RS05920, 931451.3.263_2.peg, 931451.3.502_1.peg

Subsystem: Vitamin B12 metabolism